Aminobenzoate degradation in Campylobacter fetus subsp. fetus 82-40
Subsystem of 360106.6 (emmamglass/PATHGENN), a genome-scale metabolic model of Campylobacter fetus subsp. fetus 82-40. It holds 8 reactions and 7 genes.
The model file names no subsystems; reactions are grouped by the subsystem or pathway that their identifiers have in BiGG, VMH, KEGG or MetaCyc, so a group may be only a fragment of its pathway.
Gene identifiers with a prefix, such as bhm:D558_0941, appear to be sequence matches in KEGG and can belong to other species.

1. rxn06609, EC 1.1.99.31
   (S)-4-Hydroxymandelate + A ⇌ 4-Hydroxybenzoylformate + AH2  (cytosol)
   Genes: bhm:D558_0941

2. (S)-2-Hydroxy-2-Phenylacetate:Acceptor 2-Oxidoreductase, EC 1.1.99.31
   (S)-Mandelate + FMN ⇌ Benzoylformate + FMNH2  (cytosol)
   Genes: bhm:D558_0941

3. Nitrile aminohydrolase, EC 3.5.5.1
   Cyanobenzene + 2 H2O ⇌ Benzoate + NH3  (cytosol)
   Genes: cff:CFF8240_0615

4. Acylamide aminohydrolase, EC 3.5.1.4
   Benzamide + H2O → NH3 + Benzoate  (cytosol)
   Genes: lagg:B0E33_10030

5. 4-Nitrophenylphosphatase, EC 3.1.3.1, 3.1.3.2, 3.1.3.41
   4-Nitrophenyl phosphate + H2O ⇌ PNP + Phosphate  (cytosol)
   Genes: dte:Dester_0735

6. vanillin:NAD oxidoreductase, EC 1.2.1.67
   Vanillin + H2O + NAD ⇌ Vanillate + NADH + 2 H+  (cytosol)
   Genes: pstg:E8M01_18255

7. 4-Hydroxybenzoate Carboxy-Lyase (Phenol-Forming), EC 4.1.1.61
   4-Hydroxybenzoate + H+ → Phenol + CO2  (cytosol)
   Genes: cff:CFF8240_1662

8. Benzoyl phosphate phosphohydrolase, EC 3.6.1.7
   Benzoyl phosphate + H2O → Phosphate + H+ + Benzoate  (cytosol)
   Genes: sca:SCA_1047

Genes: bhm:D558_0941, cff:CFF8240_0615, lagg:B0E33_10030, dte:Dester_0735, pstg:E8M01_18255, cff:CFF8240_1662, sca:SCA_1047